One subsystem of Prevotella copri CB7 DSM 18205 (maitevs/proyecto_redes), a genome-scale metabolic model of Segatella copri DSM 18205: 103 reactions and 21 genes.
The model file names no subsystems; reactions are grouped by the subsystem or pathway that their identifiers have in BiGG, VMH, KEGG or MetaCyc, so a group may be only a fragment of its pathway.

- 1-Dodecanoyl-Glycero-3-Phosphate + Dodecanoyl-ACP (n-C12:0ACP) → Acyl carrier protein + 1,2-didodecanoyl-sn-glycerol 3-phosphate in the cytosol. 1-tetradecanoyl-sn-glycerol 3-phosphate O-acyltransferase (n-C12:0) (EC 2.3.1.51), encoded by 537011.5.peg.3574 or 537011.5.peg.75.
- (R)2-methylbutyrylCoA + Acyl carrier protein ⇌ 2-methylbutanoyl-ACP,2-methylbutyryl-ACP + CoA in the cytosol. 2-methylbutanoyl-CoA[acyl-carrier-protein] transferase, encoded by 537011.5.peg.1351 or 537011.5.peg.3692.
- 14-methyl-hexa-decanoyl-ACP + CoA ⇌ Acyl carrier protein + Fa12coa,Anteiso-C17:0 CoA Anteisoheptadecanoyl-CoA in the cytosol. 14-methyl-hexa-decanoyl-ACP[acyl-carrier-protein] transferase, encoded by 537011.5.peg.1351 or 537011.5.peg.3692.
- 12-methyl-tetra-decanoyl-ACP + CoA ⇌ Acyl carrier protein + Fa4coa,Anteiso-C15:0 CoA Anteisopentadecanoyl-CoA in the cytosol. 12-methyl-tetra-decanoyl-ACP[acyl-carrier-protein] transferase, encoded by 537011.5.peg.1351 or 537011.5.peg.3692.
- Acyl carrier protein + Isobutylyrl-CoA ⇌ 2-methylpropionyl-ACP,isobutyryl-ACP + CoA in the cytosol. 2-methylpropionyl-CoA[acyl-carrier-protein] transferase, encoded by 537011.5.peg.1351 or 537011.5.peg.3692.
- 14-methyl-pentadecanoyl-ACP + CoA ⇌ Acyl carrier protein + Fa6coa,Iso-C16:0 CoA Isohexadecanoyl-CoA in the cytosol. 14-methyl-pentadecanoyl-ACP[acyl-carrier-protein] transferase, encoded by 537011.5.peg.1351 or 537011.5.peg.3692.
- 15-methyl-hexa-decanoyl-ACP + CoA ⇌ Acyl carrier protein + Fa11coa, Iso-C17:0 CoA Isoheptadecanoyl-CoA in the cytosol. 15-methyl-hexa-decanoyl-ACP[acyl-carrier-protein] transferase, encoded by 537011.5.peg.1351 or 537011.5.peg.3692.
- 13-methyl-tetra-decanoyl-ACP + CoA ⇌ Acyl carrier protein + Fa3coa,Iso-C15:0 CoA Isopentadecanoyl-CoA in the cytosol. 13-methyl-tetra-decanoyl-ACP[acyl-carrier-protein] transferase, encoded by 537011.5.peg.1351 or 537011.5.peg.3692.
- 12-methyl-tridecanoyl-ACP + CoA ⇌ Acyl carrier protein + Fa1coa,Iso-C14:0 CoA Isotetradecanoyl-CoA in the cytosol. 12-methyl-tridecanoyl-ACP[acyl-carrier-protein] transferase, encoded by 537011.5.peg.1351 or 537011.5.peg.3692.
- Acyl carrier protein + Isovaleryl-CoA ⇌ 3-methylbutanoyl-ACP,isovaleryl-ACP + CoA in the cytosol. 3-methylbutanoyl-CoA[acyl-carrier-protein] transferase, encoded by 537011.5.peg.1351 or 537011.5.peg.3692.
- CoA + Palmitoyl-ACP (n-C16:0ACP) ⇌ Acyl carrier protein + Palmityl-CoA in the cytosol. Hexadecanoyl-ACP[acyl-carrier-protein] transferase, encoded by 537011.5.peg.1351 or 537011.5.peg.3692.
- CoA + Octadecanoyl-ACP (n-C18:0ACP) ⇌ Acyl carrier protein + Stearoyl-CoA (n-C18:0CoA) in the cytosol. Stearyl-ACP[acyl-carrier-protein] transferase, encoded by 537011.5.peg.1351 or 537011.5.peg.3692.
- CoA + Myristoyl-ACP (n-C14:0ACP) ⇌ Acyl carrier protein + Tetradecanoyl-CoA (n-C14:0CoA) in the cytosol. Tetradecanoyl-ACP[acyl-carrier-protein] transferase, encoded by 537011.5.peg.1351 or 537011.5.peg.3692.
- 1-tetradecanoyl-sn-glycerol 3-phosphate + Tetradecanoyl-CoA (n-C14:0CoA) → CoA + 1,2-ditetradecanoyl-sn-glycerol 3-phosphate in the cytosol. Myristoyl-1-acylglycerol-3-phosphate O-acyltransferase, encoded by 537011.5.peg.3574 or 537011.5.peg.75.
- CTP + H+ + 1,2-ditetradecanoyl-sn-glycerol 3-phosphate → CDP-1,2-ditetradecanoylglycerol + Diphosphate in the cytosol. CDP-diacylglycerol synthetase (n-C14:0) (EC 2.7.7.41), encoded by 537011.5.peg.1557 or 537011.5.peg.3481.
- CDP-1,2-ditetradecanoylglycerol + Glycerol 3-phosphate → CMP + H+ + Phosphatidylglycerophosphate (ditetradecanoyl, n-C14:0) in the cytosol. Phosphatidylglycerol synthase (n-C14:0), encoded by 537011.5.peg.3957 or 537011.5.peg.476.
- H2O + Phosphatidylglycerophosphate (ditetradecanoyl, n-C14:0) → Phosphatidylglycerol (ditetradecanoyl, n-C14:0) + phosphate in the cytosol. Phosphatidylglycerol phosphate phosphatase (n-C14:0), encoded by 537011.5.peg.3958 or 537011.5.peg.4541 or 537011.5.peg.477.
- 2 Phosphatidylglycerol (ditetradecanoyl, n-C14:0) ⇌ Cardiolipin (tetratetradecanoyl, n-C14:0) + Glycerol in the cytosol. Myristoyl-cardiolipin synthase, encoded by 537011.5.peg.1098 or 537011.5.peg.1497 or 537011.5.peg.2833 or 537011.5.peg.3420.
- 2 Phosphatidylglycerol (dihexadecanoyl, n-C16:0) ⇌ Cardiolipin (tetrahexadecanoyl, n-C16:0) + Glycerol in the cytosol. Palmitoyl-cardiolipin synthase, encoded by 537011.5.peg.1098 or 537011.5.peg.1497 or 537011.5.peg.2833 or 537011.5.peg.3420.
- 2 Phosphatidylglycerol (dioctadecanoyl, n-C18:0) ⇌ Cardiolipin (tetraoctadecanoyl, n-C18:0) + Glycerol in the cytosol. Stearoyl-cardiolipin synthase, encoded by 537011.5.peg.1098 or 537011.5.peg.1497 or 537011.5.peg.2833 or 537011.5.peg.3420.
- 2 Phosphatidylglycerol (12-methyl-tetradecanoyl, anteiso-C15) ⇌ Cardiolipin (12-methyl-tetradecanoyl, anteiso-C15) + Glycerol in the cytosol. Anteisopentadecanoyl-cardiolipin synthase, encoded by 537011.5.peg.1098 or 537011.5.peg.1497 or 537011.5.peg.2833 or 537011.5.peg.3420.
- 2 Phosphatidylglycerol (14-methyl-hexadecanoyl, anteiso-C17) ⇌ Cardiolipin (14-methyl-hexadecanoyl, anteiso-C17) + Glycerol in the cytosol. Anteisoheptadecanoyl-cardiolipin synthase, encoded by 537011.5.peg.1098 or 537011.5.peg.1497 or 537011.5.peg.2833 or 537011.5.peg.3420.
- 2 Phosphatidylglycerol (12-methyltridecanoyl, iso-C14) ⇌ Cardiolipin (12-methyl-tridecanoyl, iso-C14) + Glycerol in the cytosol. Isotetradecanoyl-cardiolipin synthase, encoded by 537011.5.peg.1098 or 537011.5.peg.1497 or 537011.5.peg.2833 or 537011.5.peg.3420.
- 2 Phosphatidylglycerol (13-methyltetradecanoyl, iso-C15) ⇌ Cardiolipin (13-methyl-tetradecanoyl, iso-C15) + Glycerol in the cytosol. Isopentadecanoyl-cardiolipin synthase, encoded by 537011.5.peg.1098 or 537011.5.peg.1497 or 537011.5.peg.2833 or 537011.5.peg.3420.
- 2 Phosphatidylglycerol (14-methylpentadecanoyl, iso-C16) ⇌ Cardiolipin (14-methyl-pentadecanoyl, iso-C16) + Glycerol in the cytosol. Isohexadecanoyl-cardiolipin synthase, encoded by 537011.5.peg.1098 or 537011.5.peg.1497 or 537011.5.peg.2833 or 537011.5.peg.3420.
- 2 Phosphatidylglycerol (15-methyl-hexadecanoyl, iso-C17) ⇌ Cardiolipin (15-methyl-hexadecanoyl, iso-C17) + Glycerol in the cytosol. Isoheptadecanoyl-cardiolipin synthase, encoded by 537011.5.peg.1098 or 537011.5.peg.1497 or 537011.5.peg.2833 or 537011.5.peg.3420.
- CDP-1,2-ditetradecanoylglycerol + L-serine → CMP + H+ + Phosphatidylserine (ditetradecanoyl, n-C14:0) in the cytosol. Phosphatidylserine syntase (n-C14:0), encoded by 537011.5.peg.4071 or 537011.5.peg.607.
- H+ + Phosphatidylserine (ditetradecanoyl, n-C14:0) → CO2 + Phosphatidylethanolamine (ditetradecanoyl, n-C14:0) in the cytosol. Phosphatidylserine decarboxylase (n-C14:0), encoded by 537011.5.peg.4070 or 537011.5.peg.608.
- 1-octadecanoyl-sn-glycerol 3-phosphate + Stearoyl-CoA (n-C18:0CoA) → CoA + 1,2-dioctadecanoyl-sn-glycerol 3-phosphate in the cytosol. Stearoyl-1-acylglycerol-3-phosphate O-acyltransferase, encoded by 537011.5.peg.3574 or 537011.5.peg.75.
- CTP + H+ + 1,2-dioctadecanoyl-sn-glycerol 3-phosphate → CDP-1,2-dioctadecanoylglycerol + Diphosphate in the cytosol. CDP-diacylglycerol synthetase (n-C18:0) (EC 2.7.7.41), encoded by 537011.5.peg.1557 or 537011.5.peg.3481.
- CDP-1,2-dioctadecanoylglycerol + Glycerol 3-phosphate → CMP + H+ + Phosphatidylglycerophosphate (dioctadecanoyl, n-C18:0) in the cytosol. Phosphatidylglycerol synthase (n-C18:0) (EC 2.7.8.5), encoded by 537011.5.peg.3957 or 537011.5.peg.476.
- H2O + Phosphatidylglycerophosphate (dioctadecanoyl, n-C18:0) → Phosphatidylglycerol (dioctadecanoyl, n-C18:0) + phosphate in the cytosol. Phosphatidylglycerol phosphate phosphatase (n-C18:0) (EC 3.1.3.27), encoded by 537011.5.peg.3958 or 537011.5.peg.4541 or 537011.5.peg.477.
- CDP-1,2-dioctadecanoylglycerol + L-serine → CMP + H+ + Phosphatidylserine (dioctadecanoyl, n-C18:0) in the cytosol. Phosphatidylserine syntase (n-C18:0) (EC 2.7.8.8), encoded by 537011.5.peg.4071 or 537011.5.peg.607.
- H+ + Phosphatidylserine (dioctadecanoyl, n-C18:0) → CO2 + Phosphatidylethanolamine (dioctadecanoyl, n-C18:0) in the cytosol. Phosphatidylserine decarboxylase (n-C18:0) (EC 4.1.1.65), encoded by 537011.5.peg.4070 or 537011.5.peg.608.
- 1-hexadecanoyl-sn-glycerol 3-phosphate + Palmityl-CoA → CoA + Phosphatidate-Bile-Pc-Pool in the cytosol. Palmitoyl-1-acylglycerol-3-phosphate O-acyltransferase, encoded by 537011.5.peg.3574 or 537011.5.peg.75.
- CTP + H+ + Phosphatidate-Bile-Pc-Pool → CDP-1,2-dihexadecanoylglycerol + Diphosphate in the cytosol. CDP-diacylglycerol synthetase (n-C16:0) (EC 2.7.7.41), encoded by 537011.5.peg.1557 or 537011.5.peg.3481.
- CDP-1,2-dihexadecanoylglycerol + Glycerol 3-phosphate → CMP + H+ + Phosphatidylglycerophosphate (dihexadecanoyl, n-C16:0) in the cytosol. Phosphatidylglycerol synthase (n-C16:0) (EC 2.7.8.5), encoded by 537011.5.peg.3957 or 537011.5.peg.476.
- H2O + Phosphatidylglycerophosphate (dihexadecanoyl, n-C16:0) → Phosphatidylglycerol (dihexadecanoyl, n-C16:0) + phosphate in the cytosol. Phosphatidylglycerol phosphate phosphatase (n-C16:0) (EC 3.1.3.27), encoded by 537011.5.peg.3958 or 537011.5.peg.4541 or 537011.5.peg.477.
- CDP-1,2-dihexadecanoylglycerol + L-serine → CMP + H+ + Phosphatidylserine (dihexadecanoyl, n-C16:0) in the cytosol. Phosphatidylserine syntase (n-C16:0) (EC 2.7.8.8), encoded by 537011.5.peg.4071 or 537011.5.peg.607.
- H+ + Phosphatidylserine (dihexadecanoyl, n-C16:0) → CO2 + 1,2-Dihexadecanoyl-sn-glycerol 3-phosphatydiletanolamine in the cytosol. Phosphatidylserine decarboxylase (n-C16:0) (EC 4.1.1.65), encoded by 537011.5.peg.4070 or 537011.5.peg.608.
- 1-isotetradecanoyl-sn-glycerol 3-phosphate (12-methyl-tridecanoyl, iso-C14) + Fa1coa,Iso-C14:0 CoA Isotetradecanoyl-CoA → CoA + H+ + 1,2-diisotetradecanoyl-sn-glycerol 3-phosphate (12-methyl-tridecanoyl, iso-C14) in the cytosol. Isotetradecanoyl-1-acylglycerol-3-phosphate O-acyltransferase, encoded by 537011.5.peg.3574 or 537011.5.peg.75.
- CTP + H+ + 1,2-diisotetradecanoyl-sn-glycerol 3-phosphate (12-methyl-tridecanoyl, iso-C14) → CDP-1,2-diisotetradecanoylglycerol (12-methyl-tridecanoyl, iso-C14) + Diphosphate in the cytosol. Isotetradecanoyl-phosphatidate cytidylyltransferase, encoded by 537011.5.peg.1557 or 537011.5.peg.3481.
- CDP-1,2-diisotetradecanoylglycerol (12-methyl-tridecanoyl, iso-C14) + Glycerol 3-phosphate → CMP + H+ + Phosphatidylglycerophosphate (12-methyltridecanoyl, iso-C14) in the cytosol. Isotetradecanoyl-CDPdiacylglycerolsn-glycerol-3-phosphate 3-phosphatidyltransferase, encoded by 537011.5.peg.3957 or 537011.5.peg.476.
- H2O + Phosphatidylglycerophosphate (12-methyltridecanoyl, iso-C14) → Phosphatidylglycerol (12-methyltridecanoyl, iso-C14) + phosphate in the cytosol. Isotetradecanoyl-Phosphatidylglycerophosphate phosphohydrolase, encoded by 537011.5.peg.3958 or 537011.5.peg.4541 or 537011.5.peg.477.
- CDP-1,2-diisotetradecanoylglycerol (12-methyl-tridecanoyl, iso-C14) + L-serine → CMP + H+ + Phosphatidylserine (12-methyl-tridecanoyl, iso-C14) in the cytosol. Isotetradecanoyl-CDPdiacylglycerol-serine O-phosphatidyltransferase, encoded by 537011.5.peg.4071 or 537011.5.peg.607.
- H+ + Phosphatidylserine (12-methyl-tridecanoyl, iso-C14) → CO2 + Phosphatidylethanolamine (12-methyl-tridecanoyl, iso-C14) in the cytosol. Isotetradecanoyl-phosphatidylserine decarboxylase, encoded by 537011.5.peg.4070 or 537011.5.peg.608.
- 1-isopentadecanoyl-sn-glycerol 3-phosphate (13-methyl-tetradecanoyl, iso-C15) + Fa3coa,Iso-C15:0 CoA Isopentadecanoyl-CoA → CoA + H+ + 1,2-diisopentadecanoyl-sn-glycerol 3-phosphate (13-methyl-tetradecanoyl, iso-C15) in the cytosol. Isopentadecanoyl-1-acylglycerol-3-phosphate O-acyltransferase, encoded by 537011.5.peg.3574 or 537011.5.peg.75.
- CTP + H+ + 1,2-diisopentadecanoyl-sn-glycerol 3-phosphate (13-methyl-tetradecanoyl, iso-C15) → CDP-1,2-diisopentadecanoylglycerol (13-methyl-tetradecanoyl, iso-C15) + Diphosphate in the cytosol. Isopentadecanoyl-phosphatidate cytidylyltransferase, encoded by 537011.5.peg.1557 or 537011.5.peg.3481.
- CDP-1,2-diisopentadecanoylglycerol (13-methyl-tetradecanoyl, iso-C15) + Glycerol 3-phosphate → CMP + H+ + Phosphatidylglycerophosphate (13-methyltetradecanoyl, iso-C15) in the cytosol. Isopentadecanoyl-CDPdiacylglycerolsn-glycerol-3-phosphate 3-phosphatidyltransferase, encoded by 537011.5.peg.3957 or 537011.5.peg.476.
- H2O + Phosphatidylglycerophosphate (13-methyltetradecanoyl, iso-C15) → Phosphatidylglycerol (13-methyltetradecanoyl, iso-C15) + phosphate in the cytosol. Isopentadecanoyl-Phosphatidylglycerophosphate phosphohydrolase, encoded by 537011.5.peg.3958 or 537011.5.peg.4541 or 537011.5.peg.477.
- CDP-1,2-diisopentadecanoylglycerol (13-methyl-tetradecanoyl, iso-C15) + L-serine → CMP + H+ + Phosphatidylserine (13-methyl-tetradecanoyl, iso-C15) in the cytosol. Isopentadecanoyl-CDPdiacylglycerol-serine O-phosphatidyltransferase, encoded by 537011.5.peg.4071 or 537011.5.peg.607.
- H+ + Phosphatidylserine (13-methyl-tetradecanoyl, iso-C15) → CO2 + Phosphatidylethanolamine (13-methyl-tetradecanoyl, iso-C15) in the cytosol. Isopentadecanoyl-phosphatidylserine decarboxylase, encoded by 537011.5.peg.4070 or 537011.5.peg.608.
- 1-isoheptadecanoyl-sn-glycerol 3-phosphate (15-methyl-hexadecanoyl, iso-C17) + Fa11coa, Iso-C17:0 CoA Isoheptadecanoyl-CoA → CoA + 1,2-diisoheptadecanoyl-sn-glycerol 3-phosphate (15-methyl-hexadecanoyl, iso-C17) in the cytosol. Isoheptadecanoyl-1-acylglycerol-3-phosphate O-acyltransferase, encoded by 537011.5.peg.3574 or 537011.5.peg.75.
- CTP + H+ + 1,2-diisoheptadecanoyl-sn-glycerol 3-phosphate (15-methyl-hexadecanoyl, iso-C17) → CDP-1,2-diisoheptadecanoylglycerol (15-methyl-hexadecanoyl, iso-C17) + Diphosphate in the cytosol. Isoheptadecanoyl-phosphatidate cytidylyltransferase, encoded by 537011.5.peg.1557 or 537011.5.peg.3481.
- CDP-1,2-diisoheptadecanoylglycerol (15-methyl-hexadecanoyl, iso-C17) + Glycerol 3-phosphate → CMP + H+ + Phosphatidylglycerophosphate (15-methyl-hexadecanoyl, iso-C17) in the cytosol. Isoheptadecanoyl-CDPdiacylglycerolsn-glycerol-3-phosphate 3-phosphatidyltransferase, encoded by 537011.5.peg.3957 or 537011.5.peg.476.
- H2O + Phosphatidylglycerophosphate (15-methyl-hexadecanoyl, iso-C17) → Phosphatidylglycerol (15-methyl-hexadecanoyl, iso-C17) + phosphate in the cytosol. Isoheptadecanoyl-Phosphatidylglycerophosphate phosphohydrolase, encoded by 537011.5.peg.3958 or 537011.5.peg.4541 or 537011.5.peg.477.
- CDP-1,2-diisoheptadecanoylglycerol (15-methyl-hexadecanoyl, iso-C17) + L-serine → CMP + H+ + Phosphatidylserine (15-methyl-hexadecanoyl, iso-C17) in the cytosol. Isoheptadecanoyl-CDPdiacylglycerol-serine O-phosphatidyltransferase, encoded by 537011.5.peg.4071 or 537011.5.peg.607.
- H+ + Phosphatidylserine (15-methyl-hexadecanoyl, iso-C17) → CO2 + Phosphatidylethanolamine (15-methyl-hexadecanoyl, iso-C17) in the cytosol. Isoheptadecanoyl-phosphatidylserine decarboxylase, encoded by 537011.5.peg.4070 or 537011.5.peg.608.
- 1-isohexadecanoyl-sn-glycerol 3-phosphate (14-methyl-pentadecanoyl, iso-C16) + Fa6coa,Iso-C16:0 CoA Isohexadecanoyl-CoA → CoA + H+ + 1,2-diisohexadecanoyl-sn-glycerol 3-phosphate (14-methyl-pentadecanoyl, iso-C16) in the cytosol. Isohexadecanoyl-1-acylglycerol-3-phosphate O-acyltransferase, encoded by 537011.5.peg.3574 or 537011.5.peg.75.
- CTP + H+ + 1,2-diisohexadecanoyl-sn-glycerol 3-phosphate (14-methyl-pentadecanoyl, iso-C16) → CDP-1,2-diisohexadecanoylglycerol (14-methyl-pentadecanoyl, iso-C16) + Diphosphate in the cytosol. Isohexadecanoyl-phosphatidate cytidylyltransferase, encoded by 537011.5.peg.1557 or 537011.5.peg.3481.
- CDP-1,2-diisohexadecanoylglycerol (14-methyl-pentadecanoyl, iso-C16) + Glycerol 3-phosphate → CMP + H+ + Phosphatidylglycerophosphate (14-methylpentadecanoyl, iso-C16) in the cytosol. Isohexadecanoyl-CDPdiacylglycerolsn-glycerol-3-phosphate 3-phosphatidyltransferase, encoded by 537011.5.peg.3957 or 537011.5.peg.476.
- H2O + Phosphatidylglycerophosphate (14-methylpentadecanoyl, iso-C16) → Phosphatidylglycerol (14-methylpentadecanoyl, iso-C16) + phosphate in the cytosol. Isohexadecanoyl-Phosphatidylglycerophosphate phosphohydrolase, encoded by 537011.5.peg.3958 or 537011.5.peg.4541 or 537011.5.peg.477.
- CDP-1,2-diisohexadecanoylglycerol (14-methyl-pentadecanoyl, iso-C16) + L-serine → CMP + H+ + Phosphatidylserine (14-methyl-pentadecanoyl, iso-C16) in the cytosol. Isohexadecanoyl-CDPdiacylglycerol-serine O-phosphatidyltransferase, encoded by 537011.5.peg.4071 or 537011.5.peg.607.
- H+ + Phosphatidylserine (14-methyl-pentadecanoyl, iso-C16) → CO2 + Phosphatidylethanolamine (14-methyl-pentadecanoyl, iso-C16) in the cytosol. Isohexadecanoyl-phosphatidylserine decarboxylase, encoded by 537011.5.peg.4070 or 537011.5.peg.608.
- 1-anteisopentadecanoyl-sn-glycerol 3-phosphate (12-methyl-tetradecanoyl, anteiso-C15) + Fa4coa,Anteiso-C15:0 CoA Anteisopentadecanoyl-CoA → CoA + H+ + 1,2-dianteisopentadecanoyl-sn-glycerol 3-phosphate (12-methyl-tetradecanoyl, anteiso-C15) in the cytosol. Anteisopentadecanoyl-1-acylglycerol-3-phosphate O-acyltransferase, encoded by 537011.5.peg.3574 or 537011.5.peg.75.
- CTP + H+ + 1,2-dianteisopentadecanoyl-sn-glycerol 3-phosphate (12-methyl-tetradecanoyl, anteiso-C15) → CDP-1,2-dianteisopentadecanoylglycerol (12-methyl-tetradecanoyl, anteiso-C15) + Diphosphate in the cytosol. Anteisopentadecanoyl-phosphatidate cytidylyltransferase, encoded by 537011.5.peg.1557 or 537011.5.peg.3481.
- CDP-1,2-dianteisopentadecanoylglycerol (12-methyl-tetradecanoyl, anteiso-C15) + Glycerol 3-phosphate → CMP + H+ + Phosphatidylglycerophosphate (12-methyl-tetradecanoyl, anteiso-C15) in the cytosol. Anteisopentadecanoyl-CDPdiacylglycerolsn-glycerol-3-phosphate 3-phosphatidyltransferase, encoded by 537011.5.peg.3957 or 537011.5.peg.476.
- H2O + Phosphatidylglycerophosphate (12-methyl-tetradecanoyl, anteiso-C15) → Phosphatidylglycerol (12-methyl-tetradecanoyl, anteiso-C15) + phosphate in the cytosol. Anteisopentadecanoyl-Phosphatidylglycerophosphate phosphohydrolase, encoded by 537011.5.peg.3958 or 537011.5.peg.4541 or 537011.5.peg.477.
- CDP-1,2-dianteisopentadecanoylglycerol (12-methyl-tetradecanoyl, anteiso-C15) + L-serine → CMP + H+ + Phosphatidylserine (12-methyl-tetradecanoyl, anteiso-C15) in the cytosol. Anteisopentadecanoyl-CDPdiacylglycerol-serine O-phosphatidyltransferase, encoded by 537011.5.peg.4071 or 537011.5.peg.607.
- H+ + Phosphatidylserine (12-methyl-tetradecanoyl, anteiso-C15) → CO2 + Phosphatidylethanolamine (12-methyl-tetradecanoyl, anteiso-C15) in the cytosol. Anteisopentadecanoyl-phosphatidylserine decarboxylase, encoded by 537011.5.peg.4070 or 537011.5.peg.608.
- 1-anteisoheptadecanoyl-sn-glycerol 3-phosphate (14-methyl-hexadecanoyl, anteiso-C17) + Fa12coa,Anteiso-C17:0 CoA Anteisoheptadecanoyl-CoA → CoA + 1,2-dianteisoheptadecanoyl-sn-glycerol 3-phosphate (14-methyl-hexadecanoyl, anteiso-C17) in the cytosol. Anteisoheptadecanoyl-1-acylglycerol-3-phosphate O-acyltransferase, encoded by 537011.5.peg.3574 or 537011.5.peg.75.
- CTP + H+ + 1,2-dianteisoheptadecanoyl-sn-glycerol 3-phosphate (14-methyl-hexadecanoyl, anteiso-C17) → CDP-1,2-dianteisoheptadecanoylglycerol (14-methyl-hexadecanoyl, anteiso-C17) + Diphosphate in the cytosol. Anteisoheptadecanoyl-phosphatidate cytidylyltransferase, encoded by 537011.5.peg.1557 or 537011.5.peg.3481.
- CDP-1,2-dianteisoheptadecanoylglycerol (14-methyl-hexadecanoyl, anteiso-C17) + Glycerol 3-phosphate → CMP + H+ + Phosphatidylglycerophosphate (14-methyl-hexadecanoyl, anteiso-C17) in the cytosol. Anteisoheptadecanoyl-CDPdiacylglycerolsn-glycerol-3-phosphate 3-phosphatidyltransferase, encoded by 537011.5.peg.3957 or 537011.5.peg.476.
- H2O + Phosphatidylglycerophosphate (14-methyl-hexadecanoyl, anteiso-C17) → Phosphatidylglycerol (14-methyl-hexadecanoyl, anteiso-C17) + phosphate in the cytosol. Anteisoheptadecanoyl-Phosphatidylglycerophosphate phosphohydrolase, encoded by 537011.5.peg.3958 or 537011.5.peg.4541 or 537011.5.peg.477.
- CDP-1,2-dianteisoheptadecanoylglycerol (14-methyl-hexadecanoyl, anteiso-C17) + L-serine → CMP + H+ + Phosphatidylserine (14-methyl-hexadecanoyl, anteiso-C17) in the cytosol. Anteisoheptadecanoyl-CDPdiacylglycerol-serine O-phosphatidyltransferase, encoded by 537011.5.peg.4071 or 537011.5.peg.607.
- H+ + Phosphatidylserine (14-methyl-hexadecanoyl, anteiso-C17) → CO2 + Phosphatidylethanolamine (14-methyl-hexadecanoyl, anteiso-C17) in the cytosol. Anteisoheptadecanoyl-phosphatidylserine decarboxylase, encoded by 537011.5.peg.4070 or 537011.5.peg.608.
- CTP + H+ + 1,2-didodecanoyl-sn-glycerol 3-phosphate → CDP-1,2-didodecanoylglycerol + Diphosphate in the cytosol. CDP-diacylglycerol synthetase (n-C12:0) (EC 2.7.7.41), encoded by 537011.5.peg.1557 or 537011.5.peg.3481.
- CDP-1,2-didodecanoylglycerol + Glycerol 3-phosphate → CMP + H+ + Phosphatidylglycerophosphate (didodecanoyl, n-C12:0) in the cytosol. Phosphatidylglycerol synthase (n-C12:0) (EC 2.7.8.5), encoded by 537011.5.peg.3957 or 537011.5.peg.476.
- H2O + Phosphatidylglycerophosphate (didodecanoyl, n-C12:0) → Phosphatidylglycerol (didodecanoyl, n-C12:0) + phosphate in the cytosol. Phosphatidylglycerol phosphate phosphatase (n-C14:0) (EC 3.1.3.27), encoded by 537011.5.peg.3958 or 537011.5.peg.4541 or 537011.5.peg.477.
- CDP-1,2-didodecanoylglycerol + L-serine → CMP + H+ + Phosphatidylserine (didodecanoyl, n-C12:0) in the cytosol. Phosphatidylserine syntase (n-C12:0) (EC 2.7.8.8), encoded by 537011.5.peg.4071 or 537011.5.peg.607.
- H+ + Phosphatidylserine (didodecanoyl, n-C12:0) → CO2 + Phosphatidylethanolamine (didodecanoyl, n-C12:0) in the cytosol. Phosphatidylserine decarboxylase (n-C12:0) (EC 4.1.1.65), encoded by 537011.5.peg.4070 or 537011.5.peg.608.
- 1-tetradecanoyl-sn-glycerol 3-phosphate + Myristoyl-ACP (n-C14:0ACP) → Acyl carrier protein + 1,2-ditetradecanoyl-sn-glycerol 3-phosphate in the cytosol. 1-tetradecanoyl-sn-glycerol 3-phosphate O-acyltransferase (n-C14:0) (EC 2.3.1.51), encoded by 537011.5.peg.3574 or 537011.5.peg.75.
- 1-Acylglycerol-3P-7-Tetrade + Myristelaidyl-ACP → Acyl carrier protein + 1,2-ditetradec-7-enoyl-sn-glycerol 3-phosphate in the cytosol. 1-tetradec-7-enoyl-sn-glycerol 3-phosphate O-acyltransferase (n-C14:1) (EC 2.3.1.51), encoded by 537011.5.peg.3574 or 537011.5.peg.75.
- CTP + H+ + 1,2-ditetradec-7-enoyl-sn-glycerol 3-phosphate → CDP-1,2-ditetradec-7-enoylglycerol + Diphosphate in the cytosol. CDP-diacylglycerol synthetase (n-C14:1) (EC 2.7.7.41), encoded by 537011.5.peg.1557 or 537011.5.peg.3481.
- CDP-1,2-ditetradec-7-enoylglycerol + Glycerol 3-phosphate → CMP + H+ + Phosphatidylglycerophosphate (ditetradec-7-enoyl, n-C14:1) in the cytosol. Phosphatidylglycerol synthase (n-C14:1), encoded by 537011.5.peg.3957 or 537011.5.peg.476.
- H2O + Phosphatidylglycerophosphate (ditetradec-7-enoyl, n-C14:1) → Phosphatidylglycerol (ditetradec-7-enoyl, n-C14:1) + phosphate in the cytosol. Phosphatidylglycerol phosphate phosphatase (n-C14:1), encoded by 537011.5.peg.3958 or 537011.5.peg.4541 or 537011.5.peg.477.
- CDP-1,2-ditetradec-7-enoylglycerol + L-serine → CMP + H+ + Phosphatidylserine (ditetradec-7-enoyl, n-C14:1) in the cytosol. Phosphatidylserine syntase (n-C14:1), encoded by 537011.5.peg.4071 or 537011.5.peg.607.
- H+ + Phosphatidylserine (ditetradec-7-enoyl, n-C14:1) → CO2 + Phosphatidylethanolamine (ditetradec-7-enoyl, n-C14:1) in the cytosol. Phosphatidylserine decarboxylase (n-C14:1), encoded by 537011.5.peg.4070 or 537011.5.peg.608.
- 1-hexadecanoyl-sn-glycerol 3-phosphate + Palmitoyl-ACP (n-C16:0ACP) → Acyl carrier protein + Phosphatidate-Bile-Pc-Pool in the cytosol. 1-hexadecanoyl-sn-glycerol 3-phosphate O-acyltransferase (n-C16:0) (EC 2.3.1.51), encoded by 537011.5.peg.3574 or 537011.5.peg.75.
- 1-(9Z-Hexadecenoyl)-Glycero-3-Phosphate + Cis-hexadec-9-enoyl-[acyl-carrier protein] (n-C16:1) → Acyl carrier protein + 1,2-dihexadec-9-enoyl-sn-glycerol 3-phosphate in the cytosol. 1-hexadec-7-enoyl-sn-glycerol 3-phosphate O-acyltransferase (n-C16:1) (EC 2.3.1.51), encoded by 537011.5.peg.3574 or 537011.5.peg.75.
- CTP + H+ + 1,2-dihexadec-9-enoyl-sn-glycerol 3-phosphate → CDP-1,2-dihexadec-9-enoylglycerol + Diphosphate in the cytosol. CDP-diacylglycerol synthetase (n-C16:1) (EC 2.7.7.41), encoded by 537011.5.peg.1557 or 537011.5.peg.3481.
- CDP-1,2-dihexadec-9-enoylglycerol + Glycerol 3-phosphate → CMP + H+ + Phosphatidylglycerophosphate (dihexadec-9-enoyl, n-C16:1) in the cytosol. Phosphatidylglycerol synthase (n-C16:1) (EC 2.7.8.5), encoded by 537011.5.peg.3957 or 537011.5.peg.476.
- H2O + Phosphatidylglycerophosphate (dihexadec-9-enoyl, n-C16:1) → Phosphatidylglycerol (dihexadec-9-enoyl, n-C16:1) + phosphate in the cytosol. Phosphatidylglycerol phosphate phosphatase (n-C16:1) (EC 3.1.3.27), encoded by 537011.5.peg.3958 or 537011.5.peg.4541 or 537011.5.peg.477.
- CDP-1,2-dihexadec-9-enoylglycerol + L-serine → CMP + H+ + Phosphatidylserine (dihexadec-9-enoyl, n-C16:1) in the cytosol. Phosphatidylserine syntase (n-C16:1) (EC 2.7.8.8), encoded by 537011.5.peg.4071 or 537011.5.peg.607.
- H+ + Phosphatidylserine (dihexadec-9-enoyl, n-C16:1) → CO2 + Phosphatidylethanolamine (dihexadec-9enoyl, n-C16:1) in the cytosol. Phosphatidylserine decarboxylase (n-C16:1) (EC 4.1.1.65), encoded by 537011.5.peg.4070 or 537011.5.peg.608.
- 1-octadecanoyl-sn-glycerol 3-phosphate + Octadecanoyl-ACP (n-C18:0ACP) → Acyl carrier protein + 1,2-dioctadecanoyl-sn-glycerol 3-phosphate in the cytosol. 1-octadecanoyl-sn-glycerol 3-phosphate O-acyltransferase (n-C18:0) (EC 2.3.1.51), encoded by 537011.5.peg.3574 or 537011.5.peg.75.
- 1-octadec-11-enoyl-sn-glycerol 3-phosphate + Cis-octadec-11-enoyl-[acyl-carrier protein] (n-C18:1) → Acyl carrier protein + 1,2-dioctadec-11-enoyl-sn-glycerol 3-phosphate in the cytosol. 1-octadec-7-enoyl-sn-glycerol 3-phosphate O-acyltransferase (n-C18:1) (EC 2.3.1.51), encoded by 537011.5.peg.3574 or 537011.5.peg.75.
- CTP + H+ + 1,2-dioctadec-11-enoyl-sn-glycerol 3-phosphate → CDP-1,2-dioctadec-11-enoylglycerol + Diphosphate in the cytosol. CDP-diacylglycerol synthetase (n-C18:1) (EC 2.7.7.41), encoded by 537011.5.peg.1557 or 537011.5.peg.3481.
- CDP-1,2-dioctadec-11-enoylglycerol + Glycerol 3-phosphate → CMP + H+ + Phosphatidylglycerophosphate (dioctadec-11-enoyl, n-C18:1) in the cytosol. Phosphatidylglycerol synthase (n-C18:1) (EC 2.7.8.5), encoded by 537011.5.peg.3957 or 537011.5.peg.476.
- H2O + Phosphatidylglycerophosphate (dioctadec-11-enoyl, n-C18:1) → Phosphatidylglycerol (dioctadec-11-enoyl, n-C18:1) + phosphate in the cytosol. Phosphatidylglycerol phosphate phosphatase (n-C18:1) (EC 3.1.3.27), encoded by 537011.5.peg.3958 or 537011.5.peg.4541 or 537011.5.peg.477.
- CDP-1,2-dioctadec-11-enoylglycerol + L-serine → CMP + H+ + Phosphatidylserine (dioctadec-11-enoyl, n-C18:1) in the cytosol. Phosphatidylserine syntase (n-C18:1) (EC 2.7.8.8), encoded by 537011.5.peg.4071 or 537011.5.peg.607.
- H+ + Phosphatidylserine (dioctadec-11-enoyl, n-C18:1) → CO2 + Phosphatidylethanolamine (dioctadec-11-enoyl, n-C18:1) in the cytosol. Phosphatidylserine decarboxylase (n-C18:1) (EC 4.1.1.65), encoded by 537011.5.peg.4070 or 537011.5.peg.608.
- Glycerol 3-phosphate + NAD+ ⇌ Dihydroxyacetone phosphate + H+ + NADH in the cytosol. Glycerol-3-Phosphate Dehydrogenase (NAD) (EC 1.1.1.8, 1.1.1.94), encoded by 537011.5.peg.3540 or 537011.5.peg.41.

Genes: 537011.5.peg.1351, 537011.5.peg.3692, 537011.5.peg.3574, 537011.5.peg.75, 537011.5.peg.1098, 537011.5.peg.1497, 537011.5.peg.2833, 537011.5.peg.3420, 537011.5.peg.1557, 537011.5.peg.3481, 537011.5.peg.3540, 537011.5.peg.41, 537011.5.peg.3958, 537011.5.peg.4541, 537011.5.peg.477, 537011.5.peg.3957, 537011.5.peg.476, 537011.5.peg.4070, 537011.5.peg.608, 537011.5.peg.4071, 537011.5.peg.607

Subsystem: Glycerophospholipid metabolism